Riboflavin metabolism - Bartonella sp. JB15
KEGG pathway bart00740
Organism: Bartonella sp. JB15 (Prokaryotes > Bacteria > Alphaproteobacteria > Bartonella)
Genes are placed on KEGG's reference pathway by orthology. The organism may not use every step.
Class: Metabolism > Metabolism of cofactors and vitamins

## Riboflavin biosynthesis, plants and bacteria, GTP => riboflavin/FMN/FAD (module M00125, partly present)
Step 1: GTP => 2,5-Diamino-6-(5-phospho-D-ribosylamino)pyrimidin-4(3H)-one. GTP + 4 H2O <=> Formate + 2,5-Diamino-6-(5-phospho-D-ribosylamino)pyrimidin-4(3H)-one + 2 Orthophosphate (R00425, EC 3.5.4.25). Catalysed by 3,4-dihydroxy 2-butanone 4-phosphate synthase / GTP cyclohydrolase II: BJB15x_002820.
Step 2: 2,5-Diamino-6-(5-phospho-D-ribosylamino)pyrimidin-4(3H)-one => 5-Amino-6-(5'-phosphoribosylamino)uracil. 2,5-Diamino-6-(5-phospho-D-ribosylamino)pyrimidin-4(3H)-one + H2O <=> 5-Amino-6-(5'-phosphoribosylamino)uracil + Ammonia (R03459, EC 3.5.4.26). Catalysed by diaminohydroxyphosphoribosylaminopyrimidine deaminase / 5-amino-6-(5-phosphoribosylamino)uracil reductase: BJB15x_006790.
Step 3: 5-Amino-6-(5'-phosphoribosylamino)uracil => 5-Amino-6-(5'-phospho-D-ribitylamino)uracil. 5-Amino-6-(5'-phospho-D-ribitylamino)uracil + NADP+ <=> 5-Amino-6-(5'-phosphoribosylamino)uracil + NADPH + H+ (R03458, EC 1.1.1.193). Catalysed by diaminohydroxyphosphoribosylaminopyrimidine deaminase / 5-amino-6-(5-phosphoribosylamino)uracil reductase: BJB15x_006790.
Step 4: 5-Amino-6-(5'-phospho-D-ribitylamino)uracil => 5-Amino-6-(1-D-ribitylamino)uracil. Reaction R07280. No gene is listed for this step.
Step 5: New starting compound: D-Ribulose 5-phosphate => L-3,4-Dihydroxybutan-2-one 4-phosphate. D-Ribulose 5-phosphate <=> L-3,4-Dihydroxybutan-2-one 4-phosphate + Formate (R07281, EC 4.1.99.12). Catalysed by 3,4-dihydroxy 2-butanone 4-phosphate synthase / GTP cyclohydrolase II: BJB15x_002820.
Step 6: 5-Amino-6-(1-D-ribitylamino)uracil + L-3,4-Dihydroxybutan-2-one 4-phosphate => 6,7-Dimethyl-8-(D-ribityl)lumazine. 5-Amino-6-(1-D-ribitylamino)uracil + L-3,4-Dihydroxybutan-2-one 4-phosphate <=> 6,7-Dimethyl-8-(D-ribityl)lumazine + 2 H2O + Orthophosphate (R04457, EC 2.5.1.78). Catalysed by 6,7-dimethyl-8-ribityllumazine synthase: BJB15x_006770.
Step 7: 6,7-Dimethyl-8-(D-ribityl)lumazine => Riboflavin. 2 6,7-Dimethyl-8-(D-ribityl)lumazine <=> Riboflavin + 5-Amino-6-(1-D-ribitylamino)uracil (R00066, EC 2.5.1.9). Catalysed by riboflavin synthase: BJB15x_006780.
Step 8: Riboflavin => FMN. ATP + Riboflavin <=> ADP + FMN (R00549, EC 2.7.1.26). Catalysed by riboflavin kinase / FMN adenylyltransferase: BJB15x_002970.
Step 9: FMN => FAD. ATP + FMN <=> Diphosphate + FAD (R00161, EC 2.7.7.2). Catalysed by riboflavin kinase / FMN adenylyltransferase: BJB15x_002970.

## Compounds on the reference map, across all species
FAD; GTP; FMN; D-Ribulose 5-phosphate; Dimethylallyl diphosphate; Riboflavin; Ribitol; Reduced riboflavin; 5-Amino-6-(5'-phosphoribosylamino)uracil; 2,5-Diamino-6-(5-phospho-D-ribosylamino)pyrimidin-4(3H)-one; FADH2; Prenol; Lumichrome; Reduced FMN; Dimethylbenzimidazole; 6,7-Dimethyl-8-(D-ribityl)lumazine; 5-Amino-6-(5'-phospho-D-ribitylamino)uracil; 5-Amino-6-(1-D-ribitylamino)uracil; 7-Hydroxy-6-methyl-8-ribityllumazine; L-3,4-Dihydroxybutan-2-one 4-phosphate; 2-Amino-5-formylamino-6-(5-phospho-D-ribosylamino)pyrimidin-4(3H)-one; 2,5-Diamino-6-(5-phospho-D-ribitylamino)pyrimidin-4(3H)-one; Dimethylallyl phosphate; Prenylated FMNH2

## Related pathways
Pentose phosphate pathway; Pentose and glucuronate interconversions; Purine metabolism; Porphyrin metabolism; Terpenoid backbone biosynthesis
